BC (cumbof/muODE): di-trans,poly-cis-undecaprenyl phosphate biosynthesis
Organism: an organism or community that the file does not name
10 reactions and 2 genes.

1. (2E,6E)-farnesyl-diphosphate:isopentenyl-diphosphate cistransferase (adding 8 isopentenyl units), EC 2.5.1.31
   7 Isopentenyldiphosphate + trans,trans,cis-Geranylgeranyl diphosphate -> 7 H+ + 7 PPi + Bactoprenyl diphosphate  (cytosol)
   Genes: CP022412_2_1078

2. Undecaprenyl-diphosphate phosphohydrolase, EC 3.6.1.27
   H2O + Bactoprenyl diphosphate -> 2 H+ + Phosphate + Undecaprenylphosphate  (cytosol)
   Genes: CP022412_2_717

3. Undecaprenyl diphosphate synthase, EC 2.5.1.31
   8 Isopentenyldiphosphate + Farnesyldiphosphate -> 8 H+ + 8 PPi + Bactoprenyl diphosphate  (cytosol)
   Genes: CP022412_2_1078

4. trans,trans,cis-geranylgeranyl-diphosphate:isopentenyl-diphosphate, EC 2.5.1.31
   H+ + Isopentenyldiphosphate + trans,trans,cis-Geranylgeranyl diphosphate -> PPi + ditrans,dicis-Pentaprenyl diphosphate  (cytosol)
   Genes: CP022412_2_1078

5. ditrans,dicis-pentaprenyl-diphosphate:isopentenyl-diphosphate, EC 2.5.1.31
   Isopentenyldiphosphate + ditrans,dicis-Pentaprenyl diphosphate -> H+ + PPi + ditrans,tricis-Hexaprenyl diphosphate  (cytosol)
   Genes: CP022412_2_1078

6. ditrans,tricis-hexaprenyl-diphosphate:isopentenyl-diphosphate, EC 2.5.1.31
   Isopentenyldiphosphate + ditrans,tricis-Hexaprenyl diphosphate -> H+ + PPi + ditrans,tetracis-Heptaprenyl diphosphate  (cytosol)
   Genes: CP022412_2_1078

7. ditrans,tetracis-heptaprenyl-diphosphate:isopentenyl-diphosphate, EC 2.5.1.31
   Isopentenyldiphosphate + ditrans,tetracis-Heptaprenyl diphosphate -> H+ + PPi + ditrans,pentacis-Octaprenyl diphosphate  (cytosol)
   Genes: CP022412_2_1078

8. ditrans,pentacis-octaprenyl-diphosphate:isopentenyl-diphosphate, EC 2.5.1.31
   Isopentenyldiphosphate + ditrans,pentacis-Octaprenyl diphosphate -> H+ + PPi + ditrans,hexacis-Nonaprenyl diphosphate  (cytosol)
   Genes: CP022412_2_1078

9. ditrans,hexacis-nonaprenyl-diphosphate:isopentenyl-diphosphate, EC 2.5.1.31
   Isopentenyldiphosphate + ditrans,hexacis-Nonaprenyl diphosphate -> 3 H+ + PPi + all trans Decaprenyl diphosphate  (cytosol)
   Genes: CP022412_2_1078

10. Di-trans-poly-cis-decaprenylcistransferase, EC 2.5.1.31
   Isopentenyldiphosphate + all trans Decaprenyl diphosphate -> H+ + PPi + Bactoprenyl diphosphate  (cytosol)
   Genes: CP022412_2_1078